Shewanella_baltica_S14_bc11_testmultiplegenomes (TheMEMOLab/SalmonMicrobialGenomeAtlas_SMGA): Glycerolipid metabolism
Organism: Shewanella baltica
4 reactions and 8 genes.
The model file names no subsystems; reactions are grouped by the subsystem or pathway that their identifiers have in BiGG, VMH, KEGG or MetaCyc, so a group may be only a fragment of its pathway.

1. ATP glycerol 3 phosphotransferase (R_rxn00615), EC 2.7.1.30
   ATP + Glycerol -> H+ + ADP + Glycerol 3-phosphate  (cytosol)
   Genes: Shewanella_baltica_S14_bc11__testmultiplegenomes.RAST.CDS.4179

2. glycerol NAD plus 2 oxidoreductase (R_rxn00762), EC 1.1.1.6
   NAD+ + Glycerol <-> H+ + NADH + Dihydroxyacetone  (cytosol)
   Genes: Shewanella_baltica_S14_bc11__testmultiplegenomes.RAST.CDS.3583

3. Glycerol NAD plus oxidoreductase (R_rxn00763), EC 1.1.1.-, 1.1.1.1, 1.1.1.21
   NAD+ + Glycerol <-> H+ + NADH + D-Glyceraldehyde  (cytosol)
   Genes: Shewanella_baltica_S14_bc11__testmultiplegenomes.RAST.CDS.1977 or Shewanella_baltica_S14_bc11__testmultiplegenomes.RAST.CDS.708 or Shewanella_baltica_S14_bc11__testmultiplegenomes.RAST.CDS.2409 or Shewanella_baltica_S14_bc11__testmultiplegenomes.RAST.CDS.1283

4. D Glyceraldehyde NAD plus oxidoreductase (R_rxn01286), EC 1.2.1.3
   H2O + NAD+ + D-Glyceraldehyde -> 2 H+ + NADH + glyc_R  (cytosol)
   Genes: Shewanella_baltica_S14_bc11__testmultiplegenomes.RAST.CDS.3556 or Shewanella_baltica_S14_bc11__testmultiplegenomes.RAST.CDS.4341

Genes: Shewanella_baltica_S14_bc11__testmultiplegenomes.RAST.CDS.4179, Shewanella_baltica_S14_bc11__testmultiplegenomes.RAST.CDS.3583, Shewanella_baltica_S14_bc11__testmultiplegenomes.RAST.CDS.1977, Shewanella_baltica_S14_bc11__testmultiplegenomes.RAST.CDS.708, Shewanella_baltica_S14_bc11__testmultiplegenomes.RAST.CDS.2409, Shewanella_baltica_S14_bc11__testmultiplegenomes.RAST.CDS.1283, Shewanella_baltica_S14_bc11__testmultiplegenomes.RAST.CDS.3556, Shewanella_baltica_S14_bc11__testmultiplegenomes.RAST.CDS.4341